1008457.3 (emmamglass/ProbioticsAndWomensHealth): Streptomycin biosynthesis
Organism: Myroides injenensis M09-0166
6 reactions and 10 genes.
The model file names no subsystems; reactions are grouped by the subsystem or pathway that their identifiers have in BiGG, VMH, KEGG or MetaCyc, so a group may be only a fragment of its pathway.
Gene identifiers with a prefix, such as laj:A0128_02105, appear to be sequence matches in KEGG and can belong to other species.

- Glucose-1-phosphate + TTP <-> PPi + dTDPglucose in the cytosol. Dttp:Alpha-D-Glucose-1-Phosphate Thymidylyltransferase (EC 2.7.7.24), encoded by laj:A0128_02105 or camu:CA2015_3027 or myz:BK054_04905.
- dTDPglucose -> dTDP-4-oxo-6-deoxy-D-glucose + H2O in the cytosol. Dtdp-Glucose 4,6-Dehydratase (EC 4.2.1.46), encoded by myr:MYRA21_1111 or mpw:MPR_2207.
- dTDP-4-oxo-6-deoxy-D-glucose <-> dTDP-4-oxo-L-rhamnose in the cytosol. dTDP-4-dehydro-6-deoxy-D-glucose 3,5-epimerase (EC 5.1.3.13), encoded by marb:CJ263_05090.
- dTDP-4-oxo-L-rhamnose + NADPH + H+ <-> dTDP-rhamnose + NADP in the cytosol. Dtdp-4-Dehydrorhamnose Reductase (EC 1.1.1.133), encoded by myr:MYRA21_1119.
- Inositol 3-phosphate + H2O -> Phosphate + L-Inositol in the cytosol. Myo-Inositol-1(Or 4)-Monophosphatase (EC 3.1.3.25), encoded by eat:EAT1b_2794.
- NAD + L-Inositol <-> 2-Inosose + NADH + H+ in the cytosol. myo-Inositol:NAD+ 2-oxidoreductase (EC 1.1.1.18), encoded by skl:C7J89_01185 or drc:G0Q07_06735.

Genes: myr:MYRA21_1111, mpw:MPR_2207, laj:A0128_02105, camu:CA2015_3027, myz:BK054_04905, eat:EAT1b_2794, myr:MYRA21_1119, skl:C7J89_01185, drc:G0Q07_06735, marb:CJ263_05090